seed_model_SEED_model (FarukEfe/McMasterU-iGEM-2025-Modelling): NAD/NADH phosphorylation and dephosphorylation
Organism: an organism or community that the file does not name
3 reactions.
The model file names no subsystems; reactions are grouped by the subsystem or pathway that their identifiers have in BiGG, VMH, KEGG or MetaCyc, so a group may be only a fragment of its pathway.

1. ATP:NADH 2'-phosphotransferase, EC 2.7.1.86
   ATP + NADH -> NADPH + ADP + H+  (cytosol_0)
   Genes: unknown gene

2. ATP:NADH 2'-phosphotransferase, EC 2.7.1.86
   ATP + NADH -> NADPH + ADP + H+  (peroxisome_0)
   Genes: unknown gene

3. RXN-7703, EC 3.1.3.-
   H2O + NADPH <-> NADH + Phosphate  (cytosol_0)
   Genes: unknown gene